SRR9205619.asm1 (Gibbons-Lab/2021_microbiome_course_data): Cell Wall/Membrane/Envelope Metabolism
Organism: an organism or community that the file does not name
4 reactions and 4 genes.
The model file names no subsystems; reactions are grouped by the subsystem or pathway that their identifiers have in BiGG, VMH, KEGG or MetaCyc, so a group may be only a fragment of its pathway.

- H2O + 1D-myo-Inositol 1-phosphate => Myo-Inositol + Phosphate in the cytosol. Myo-inositol 1-phosphatase, encoded by k141_2351_2.
- N-Acetyl-D-glucosamine 1-phosphate + UTP + H+ => Diphosphate + UDP-N-acetyl-D-glucosamine in the cytosol. UDP-N-acetylglucosamine diphosphorylase, encoded by k141_848_2.
- Phosphoenolpyruvate + UDP-N-acetyl-D-glucosamine => Phosphate + UDP-N-acetyl-3-O-(1-carboxyvinyl)-D-glucosamine in the cytosol. UDP-N-acetylglucosamine 1-carboxyvinyltransferase, encoded by k141_1963_100.
- Undecaprenyl-diphospho-N-acetylmuramoyl-L-alanyl-gamma-D-glutamyl-L-lysyl-D-alanyl-D-alanine + UDP-N-acetyl-D-glucosamine <=> Undecaprenyl-diphospho-N-acetylmuramoyl-(N-acetylglucosamine)-L-alanyl-gamma-D-glutamyl-L-lysyl-D-alanyl-D-alanine + UDP + H+ in the cytosol. UDP-N-acetylglucosamine-N-acetylmuramyl-(pentapeptide)pyrophosphoryl-undecaprenol N-acetylglucosamine transferase, encoded by k141_1687_40.